One subsystem of AGORA2 Acinetobacter baumannii AB 1582 8, a genome-scale metabolic model of Acinetobacter baumannii AB 1582 8, version 2.01: 7 reactions and 11 genes.

reaction | equation | compartment | EC | gene rule | PMID
(5-Glutamyl)-peptide:amino-acid 5-glutamyltransferase | L-3-Cyanoalanine + L-glutamate + H+ ⇌ gamma-Glutamyl-beta-cyanoalanine + H2O | cytosol | 2.3.2.2 | B741_RS0113355 | -
(5-Glutamyl)-peptide:amino-acid 5-glutamyltransferase | L-3-Cyanoalanine + L-glutamate + 2 H+ → gamma-Glutamyl-3-aminopropiononitrile + CO2 + H2O | cytosol | 2.3.2.2 | B741_RS0113355 | -
Alanyl Aminopeptidase (Cys-Gly) | L-cysteinylglycine + H2O → L-cysteine + Glycine | cytosol | 3.4.11.1, 3.4.11.2, 3.4.11.23, 3.4.13.-, 3.4.13.18 | (B741_RS0106645 or B741_RS0109660) or B741_RS0118650 or (B741_RS0107655 or B741_RS0107080) or B741_RS0111280 | -
Gamma-Glutamylcysteine Synthetase | ATP + L-cysteine + L-glutamate → ADP + gamma-L-Glutamyl-L-cysteine + H+ + phosphate | cytosol | 6.3.2.2 | B741_RS0115220 | -
Glutathione Synthetase | ATP + gamma-L-Glutamyl-L-cysteine + Glycine → ADP + Reduced glutathione + H+ + phosphate | cytosol | 6.3.2.3 | B741_RS0120030 | -
Glutathione Peroxidase | 2 Reduced glutathione + Hydrogen peroxide → Oxidized glutathione + 2 H2O | cytosol | 1.11.1.9 | B741_RS0117670 or B741_RS0104790 | -
Gamma-glutamyltransferase | L-cysteinylglycine + L-glutamate → Reduced glutathione + H2O | cytosol | 2.3.2.2 | B741_RS0113355 | -

Subsystem: Glutathione metabolism